One subsystem of EMBL GEMs Dermacoccus nishinomiyaensis M25, a genome-scale metabolic model of Dermacoccus nishinomiyaensis M25: 8 reactions and 1 gene.
The model file names no subsystems; reactions are grouped by the subsystem or pathway that their identifiers have in BiGG, VMH, KEGG or MetaCyc, so a group may be only a fragment of its pathway.

1. 3 Hydroxyacyl ACPCoA Transacylase
   (R)-3-Hydroxydodecanoyl-[acyl-carrier protein] + Coenzyme A <-> Acyl carrier protein + (R)-3-Hydroxydodecanoyl-CoA  (cytosol)

2. 3 Hydroxyacyl ACPCoA Transacylase
   (R)-3-Hydroxytetradecanoyl-[acyl-carrier protein] + Coenzyme A <-> Acyl carrier protein + (R)-3-hydroxytetradecanoyl-coa  (cytosol)

3. 3 Hydroxyacyl ACPCoA Transacylase
   (R)-3-Hydroxyhexanoyl-[acyl-carrier protein] + Coenzyme A <-> Acyl carrier protein + (R)-Hydroxyhexanoyl-CoA  (cytosol)

4. 3 Hydroxyacyl ACPCoA Transacylase
   (R)-3-Hydroxyoctanoyl-[acyl-carrier protein] + Coenzyme A <-> Acyl carrier protein + (R)-Hydroxyoctanoyl-CoA  (cytosol)

5. 3R  3 Hydroxyacyl CoANADP oxidoreductase, EC 1.1.1.36
   3-Oxooctanoyl-CoA + H+ + Nicotinamide adenine dinucleotide phosphate - reduced <-> Nicotinamide adenine dinucleotide phosphate + (R)-Hydroxyoctanoyl-CoA  (cytosol)
   Genes: fabG [WP_006946283_1]

6. 3R  3 Hydroxyacyl CoANADP oxidoreductase, EC 1.1.1.36
   3-Oxohexanoyl-CoA + H+ + Nicotinamide adenine dinucleotide phosphate - reduced <-> Nicotinamide adenine dinucleotide phosphate + (R)-Hydroxyhexanoyl-CoA  (cytosol)
   Genes: fabG [WP_006946283_1]

7. 3R  3 Hydroxyacyl CoANADP oxidoreductase, EC 1.1.1.36
   3-Oxotetradecanoyl-CoA + H+ + Nicotinamide adenine dinucleotide phosphate - reduced <-> Nicotinamide adenine dinucleotide phosphate + (R)-3-hydroxytetradecanoyl-coa  (cytosol)
   Genes: fabG [WP_006946283_1]

8. R  Hydroxyacyl CoANADP oxidoreductase
   3-Oxododecanoyl-CoA + H+ + Nicotinamide adenine dinucleotide phosphate - reduced <-> Nicotinamide adenine dinucleotide phosphate + (R)-3-Hydroxydodecanoyl-CoA  (cytosol)
   Genes: fabG [WP_006946283_1]

Subsystem: PHAs Metabolism